Pyrimidine metabolism in Mycoplasmoides pneumoniae M2592
Subsystem of 1280940.3 (emmamglass/PATHGENN), a genome-scale metabolic model of Mycoplasmoides pneumoniae M2592. It holds 45 reactions and 18 genes.
The model file names no subsystems; reactions are grouped by the subsystem or pathway that their identifiers have in BiGG, VMH, KEGG or MetaCyc, so a group may be only a fragment of its pathway.
Gene identifiers with a prefix, such as upr:UP3_c0081, appear to be sequence matches in KEGG and can belong to other species.

1. 2',3'-Cyclic UMP 3'-nucleotidohydrolase (rxn19341_c), EC 3.1.4.16
   2',3'-Cyclic UMP + H2O ⇌ 3'-UMP + H+  (cytosol)
   Genes: upr:UP3_c0081

2. 3'-nucleotidase (3'-UMP) (rxn17767_c), EC 3.1.3.6
   H2O + 3'-UMP → Phosphate + Uridine  (cytosol)
   Genes: upr:UP3_c0081

3. ITP:uridine 5'-phosphotransferase (rxn00715_c), EC 2.7.1.48
   ITP + Uridine ⇌ IDP + UMP + H+  (cytosol)
   Genes: mpn:MPN561

4. ITP:cytidine 5'-phosphotransferase (rxn00707_c), EC 2.7.1.48
   ITP + Cytidine ⇌ CMP + H+ + IDP  (cytosol)
   Genes: mpn:MPN561

5. dUTP:uridine 5'-phosphotransferase (rxn01679_c), EC 2.7.1.48
   dUTP + Uridine ⇌ H+ + UMP + dUDP  (cytosol)
   Genes: mpn:MPN561

6. dGTP:uridine 5'-phosphotransferase (rxn01370_c), EC 2.7.1.48
   dGTP + Uridine ⇌ H+ + UMP + dGDP  (cytosol)
   Genes: mpn:MPN561

7. GTP:uridine 5'-phosphotransferase (rxn38833_c), EC 2.7.1.48
   GTP + Uridine ⇌ GDP + H+ + UMP  (cytosol)
   Genes: mpn:MPN561

8. UTP:uridine 5'-phosphotransferase (rxn00712_c), EC 2.7.1.48
   UTP + Uridine ⇌ UDP + H+ + UMP  (cytosol)
   Genes: mpn:MPN561

9. dCTP:uridine 5'-phosphotransferase (rxn01674_c), EC 2.7.1.48
   Uridine + dCTP ⇌ H+ + UMP + dCDP  (cytosol)
   Genes: mpn:MPN561

10. dTTP:uridine 5'-phosphotransferase (rxn01516_c), EC 2.7.1.48
   Uridine + TTP ⇌ H+ + UMP + dTDP  (cytosol)
   Genes: mpn:MPN561

11. ATP:uridine 5'-phosphotransferase (rxn38831_c), EC 2.7.1.48
   ATP + Uridine ⇌ ADP + H+ + UMP  (cytosol)
   Genes: mpn:MPN561

12. dATP:uridine 5'-phosphotransferase (rxn01129_c), EC 2.7.1.48
   dATP + Uridine ⇌ H+ + UMP + dADP  (cytosol)
   Genes: mpn:MPN561

13. Rxnqt-4150 (rxn31059_c), EC 3.1.3.5
   H2O + UMP → Phosphate + Uridine  (cytosol)
   Genes: upr:UP3_c0081

14. Cytidine Deaminase (rxn33463_c), EC 3.5.4.5
   H2O + H+ + Cytidine ⇌ NH3 + Uridine  (cytosol)
   Genes: mpn:MPN065

15. Ump Kinase (rxn32095_c), EC 2.7.4.14, 2.7.4.22, 2.7.4.4
   ATP + H+ + UMP ⇌ ADP + UDP  (cytosol)
   Genes: mpm:MPNA4760 or mpm:MPNA6320

16. dATP:cytidine 5'-phosphotransferase (rxn01128_c), EC 2.7.1.48
   dATP + Cytidine ⇌ CMP + H+ + dADP  (cytosol)
   Genes: mpn:MPN561

17. dTTP:cytidine 5'-phosphotransferase (rxn01515_c), EC 2.7.1.48
   TTP + Cytidine ⇌ dTDP + CMP + H+  (cytosol)
   Genes: mpn:MPN561

18. Thymidylate Kinase (rxn33672_c), EC 2.7.4.12, 2.7.4.13, 2.7.4.9
   ATP + H+ + dTMP ⇌ ADP + dTDP  (cytosol)
   Genes: mpn:MPN006

19. 2'-Deoxycytidine diphosphate:oxidized-thioredoxin 2'-oxidoreductase (rxn30430_c), EC 1.17.4.1
   CDP + trdrd ⇌ dCDP + H2O + trdox  (cytosol)
   Genes: mpn:MPN324 or pzi:CWO85_01355 or mpn:MPN322

20. dCTP:cytidine 5'-phosphotransferase (rxn01705_c), EC 2.7.1.48
   dCTP + Cytidine ⇌ CMP + H+ + dCDP  (cytosol)
   Genes: mpn:MPN561

21. Cytidylate Kinase (rxn28376_c), EC 2.7.4.14, 2.7.4.25
   ATP + H+ + dCMP ⇌ ADP + dCDP  (cytosol)
   Genes: mpm:MPNA4760

22. 2'-Deoxyuridine 5'-diphosphate:oxidized-thioredoxin (rxn30431_c), EC 1.17.4.1
   UDP + trdrd ⇌ dUDP + trdox + H2O  (cytosol)
   Genes: mpn:MPN324 or pzi:CWO85_01355 or mpn:MPN322

23. dUTP:cytidine 5'-phosphotransferase (rxn01706_c), EC 2.7.1.48
   dUTP + Cytidine ⇌ CMP + H+ + dUDP  (cytosol)
   Genes: mpn:MPN561

24. ATP:dUMP phosphotransferase (rxn30447_c), EC 2.7.4.4, 2.7.4.9
   ATP + H+ + dUMP ⇌ ADP + dUDP  (cytosol)
   Genes: mpn:MPN006

25. Thioredoxin Reductase (Nadph) (rxn32758_c), EC 1.6.4.5, 1.8.1.9
   NADPH + H+ + trdox ⇌ NADP + trdrd  (cytosol)
   Genes: mkn:MKAN_27165 or mpm:MPNA2400

26. dGTP:cytidine 5'-phosphotransferase (rxn01510_c), EC 2.7.1.48
   dGTP + Cytidine ⇌ CMP + H+ + dGDP  (cytosol)
   Genes: mpn:MPN561

27. Cytidine-5'-Monophosphate Phosphohydrolase (rxn32982_c), EC 3.1.3.5, 3.1.3.91
   H2O + CMP → Phosphate + Cytidine  (cytosol)
   Genes: upr:UP3_c0081

28. UTP:cytidine 5'-phosphotransferase (rxn00368_c), EC 2.7.1.48
   UTP + Cytidine ⇌ UDP + CMP + H+  (cytosol)
   Genes: mpn:MPN561

29. ATP:cytidine 5'-phosphotransferase (rxn00365_c), EC 2.7.1.-, 2.7.1.213, 2.7.1.48
   ATP + Cytidine ⇌ ADP + CMP + H+  (cytosol)
   Genes: mpn:MPN561

30. GTP:cytidine 5'-phosphotransferase (rxn00369_c), EC 2.7.1.-, 2.7.1.48
   GTP + Cytidine ⇌ GDP + CMP + H+  (cytosol)
   Genes: mpn:MPN561

31. 2',3'-Cyclic CMP 3'-nucleotidohydrolase (rxn19340_c), EC 3.1.4.16
   2',3'-Cyclic CMP + H2O ⇌ 3'-CMP + H+  (cytosol)
   Genes: upr:UP3_c0081

32. 3'-nucleotidase (3'-cMP) (rxn17766_c), EC 3.1.3.6
   H2O + 3'-CMP → Phosphate + Cytidine  (cytosol)
   Genes: upr:UP3_c0081

33. CARBPSYN-RXN (rxn38060_c), EC 6.3.5.5
   H2CO3 + H2O + 2 ATP + L-Glutamine → 2 ADP + Phosphate + L-Glutamate + 2 H+ + Carbamoylphosphate  (cytosol)
   Genes: haxi:HAALTHF_04080n

34. Cytidylate Kinase (rxn27766_c), EC 2.7.4.14, 2.7.4.25
   ATP + CMP + H+ ⇌ ADP + CDP  (cytosol)
   Genes: mpm:MPNA4760

35. 5'-Nucleotidase (Dump) (rxn29956_c), EC 3.1.3.5
   dUMP + H2O → Deoxyuridine + Phosphate  (cytosol)
   Genes: upr:UP3_c0081

36. ATP:deoxyuridine 5'-phosphotransferase (rxn01518_c), EC 2.7.1.21
   ATP + Deoxyuridine ⇌ ADP + H+ + dUMP  (cytosol)
   Genes: mpm:MPNA0440

37. 5,10-Methylenetetrahydrofolate:dUMP C-methyltransferase (rxn32556_c), EC 2.1.1.45
   5-10-Methylenetetrahydrofolate + dUMP → dTMP + Dihydrofolate  (cytosol)
   Genes: mpm:MPNA3200

38. 5'-nucleotidase (dTMP) (rxn29955_c), EC 3.1.3.35, 3.1.3.5
   dTMP + H2O → Thymidine + Phosphate  (cytosol)
   Genes: upr:UP3_c0081

39. ATP:thymidine 5'-phosphotransferase (rxn01143_c), EC 2.7.1.21
   Thymidine + ATP ⇌ dTMP + ADP + H+  (cytosol)
   Genes: mpm:MPNA0440

40. Thymidine:Phosphate Deoxy-Alpha-D-Ribosyltransferase (rxn01146_c), EC 2.4.2.2, 2.4.2.4
   Phosphate + Thymidine ⇌ deoxyribose-1-phosphate + Thymine  (cytosol)
   Genes: mpm:MPNA0640

41. deoxyuridine:orthophosphate 2-deoxy-D-ribosyltransferase (rxn01799_c), EC 2.4.2.1, 2.4.2.23, 2.4.2.3
   Phosphate + Deoxyuridine ⇌ Uracil + deoxyribose-1-phosphate  (cytosol)
   Genes: mpm:MPNA0640 or mpm:MPNA0620

42. UMP diphosphorylase (rxn29942_c), EC 2.4.2.9
   Uracil + PRPP → PPi + H+ + UMP  (cytosol)
   Genes: mpn:MPN033

43. Deoxycytidine aminohydrolase (rxn01800_c), EC 3.5.4.14, 3.5.4.5
   H2O + H+ + Deoxycytidine ⇌ NH3 + Deoxyuridine  (cytosol)
   Genes: mpn:MPN065

44. 5'-Nucleotidase (Dcmp) (rxn29952_c), EC 3.1.3.-, 3.1.3.5
   dCMP + H2O → Deoxycytidine + Phosphate  (cytosol)
   Genes: upr:UP3_c0081

45. ATP:deoxycitidine 5'-phosphotransferase (rxn01220_c), EC 2.7.1.145, 2.7.1.74
   ATP + Deoxycytidine ⇌ ADP + H+ + dCMP  (cytosol)
   Genes: mpm:MPNA3860

Genes: mpn:MPN324, pzi:CWO85_01355, mpn:MPN322, mpn:MPN561, upr:UP3_c0081, mkn:MKAN_27165, mpm:MPNA2400, mpm:MPNA0440, mpn:MPN006, haxi:HAALTHF_04080n, mpm:MPNA0640, mpm:MPNA0620, mpm:MPNA4760, mpm:MPNA6320, mpm:MPNA3860, mpm:MPNA3200, mpn:MPN065, mpn:MPN033